# Cardiolipin Biosynthesis CL(18:4(6Z,9Z,12Z,15Z)/22:5(4Z,7Z,10Z,13Z,16Z)/16:1(9Z)/20:3(11Z,14Z,17Z)) (SMP0661049)

Organism: Rattus norvegicus
Category: Metabolite Pathway / Metabolic

## Description
Cardiolipin (CL) is an important component of the inner mitochondrial membrane where it constitutes about 20% of the total lipid composition. It is essential for the optimal function of numerous enzymes that are involved in mitochondrial energy metabolism (Wikipedia). Cardiolipin biosynthesis occurs mainly in the mitochondria, but there also exists an alternative synthesis route for CDP-diacylglycerol that takes place in the endoplasmic reticulum. This second route may supplement this pathway. All membrane-localized enzymes are coloured dark green in the image. First, dihydroxyacetone phosphate (or glycerone phosphate) from glycolysis is used by the cytosolic enzyme glycerol-3-phosphate dehydrogenase [NAD(+)] to synthesize sn-glycerol 3-phosphate. Second, the mitochondrial outer membrane enzyme glycerol-3-phosphate acyltransferase esterifies an acyl-group to the sn-1 position of sn-glycerol 3-phosphate to form 1-acyl-sn-glycerol 3-phosphate (lysophosphatidic acid or LPA). Third, the enzyme 1-acyl-sn-glycerol-3-phosphate acyltransferase converts LPA into phosphatidic acid (PA or 1,2-diacyl-sn-glycerol 3-phosphate) by esterifying an acyl-group to the sn-2 position of the glycerol backbone. PA is then transferred to the inner mitochondrial membrane to continue cardiolipin synthesis. Fourth, magnesium-dependent phosphatidate cytidylyltransferase catalyzes the conversion of PA into CDP-diacylglycerol. Fifth, CDP-diacylglycerol--glycerol-3-phosphate 3-phosphatidyltransferase synthesizes phosphatidylglycerophosphate (PGP). Sixth, phosphatidylglycerophosphatase and protein-tyrosine phosphatase dephosphorylates PGP to form phosphatidylglycerol (PG). Last, cardiolipin synthase catalyzes the synthesis of cardiolipin by transferring a phosphatidyl group from a second CDP-diacylglycerol to PG. It requires a divalent metal cation cofactor.

## References
PMID 15057822, PMID 22673903, PMID 15489334, PMID 15632090